De Novo Triacylglycerol Biosynthesis TG(20:0/19:0/15:0) (SMP0108272, PW109314)

Organism: Bos taurus
Category: Metabolic

Summary:
A triglyceride (TG, triacylglycerol, TAG, or triacylglyceride) is an ester derived from glycerol and three fatty acids. Triglycerides are the main constituents of body fat in humans and other animals, as well as vegetable fat. They are also present in the blood to enable the bidirectional transference of adipose fat and blood glucose from the liver, and are a major component of human skin oils (Wikipedia). De novo biosynthesis of triglycerides is also known as the phosphatidic acid pathway, and it is mainly associated with the liver and adipose tissue. All membrane-localized enzymes are coloured dark green in the image. First, dihydroxyacetone phosphate (or glycerone phosphate) from glycolysis is used by the cytosolic enzyme glycerol-3-phosphate dehydrogenase [NAD(+)] to synthesize sn-glycerol 3-phosphate. Second, the mitochondrial outer membrane enzyme glycerol-3-phosphate acyltransferase esterifies an acyl-group to the sn-1 position of sn-glycerol 3-phosphate to form 1-acyl-sn-glycerol 3-phosphate (lysophosphatidic acid or LPA). The next three steps are localized to the endoplasmic reticulum membrane. The enzyme 1-acyl-sn-glycerol-3-phosphate acyltransferase converts LPA into phosphatidic acid (1,2-diacyl-sn-glycerol 3-phosphate) by esterifying an acyl-group to the sn-2 position of the glycerol backbone. Next, magnesium-dependent phosphatidate phosphatase catalyzes the conversion of phosphatidic acid into diacylglycerol. Last, the enzyme diacylglycerol O-acyltransferase synthesizes triacylglycerol from diacylglycerol and a fatty acyl-CoA.

Reactions:
1. NADH + Dihydroxyacetone phosphate + Hydrogen Ion => NAD + Glycerol 3-phosphate; catalysed by Glycerol-3-phosphate dehydrogenase [NAD(+)], cytoplasmic (GPD1)
2. Eicosanoyl-CoA + Glycerol 3-phosphate => Coenzyme A + LPA(20:0/0:0); catalysed by Dihydroxyacetone phosphate acyltransferase (GNPAT)
3. Transport: LPA(20:0/0:0) [Mitochondrial Outer Membrane] => LPA(20:0/0:0) [Endoplasmic Reticulum Membrane]
4. LPA(20:0/0:0) + Nonadecanoyl-CoA => Coenzyme A + PA(20:0/19:0); catalysed by 1-acyl-sn-glycerol-3-phosphate acyltransferase alpha (AGPAT1)
5. Water + PA(20:0/19:0) => DG(20:0/19:0/0:0) + Phosphate; catalysed by Lipin 1 (LPIN1)
6. DG(20:0/19:0/0:0) + Pentadecanoyl-CoA => Coenzyme A + TG(20:0/19:0/15:0); catalysed by Diacylglycerol O-acyltransferase 1 (DGAT1)

Linked pathways:
Glycolysis via Dihydroxyacetone phosphate

Proteins:
Glycerol-3-phosphate dehydrogenase [NAD(+)], cytoplasmic (GPD1, Q5EA88); Dihydroxyacetone phosphate acyltransferase (GNPAT, A4IF87); Lipin 1 (LPIN1, E1BPE8); Diacylglycerol O-acyltransferase 1 (DGAT1, Q8MK44); 1-acyl-sn-glycerol-3-phosphate acyltransferase alpha (AGPAT1, Q95JH2)

Metabolites:
Coenzyme A; DG(20:0/19:0/0:0); Dihydroxyacetone phosphate; Eicosanoyl-CoA; Glycerol 3-phosphate; Hydrogen Ion; LPA(20:0/0:0); NAD; NADH; Nonadecanoyl-CoA; PA(20:0/19:0); Pentadecanoyl-CoA; Phosphate; TG(20:0/19:0/15:0); Water